Ubiquinone and other terpenoid-quinone biosynthesis in Lactobacillus delbrueckii subsp. bulgaricus ATCC 11842 = JCM 1002
Subsystem of 390333.13 (Tjmoutinho/Lactobacillus), a genome-scale metabolic model of Lactobacillus delbrueckii subsp. bulgaricus ATCC 11842 = JCM 1002. It holds 6 reactions.
The model file names no subsystems; reactions are grouped by the subsystem or pathway that their identifiers have in BiGG, VMH, KEGG or MetaCyc, so a group may be only a fragment of its pathway.

1. rxn03397_c, EC 2.1.1.201
   S-Adenosyl-L-methionine + 2-Octaprenyl-6-methoxy-1,4-benzoquinone -> S-Adenosyl-homocysteine + H+ + 2-Octaprenyl-3-methyl-6-methoxy-1,4-benzoquinone  (cytosol)

2. 2-Octaprenyl-3-methyl-6-methoxy-1,4-benzoquinone ,NADPH2:oxygen oxidoreductase, EC 1.14.13.-
   NADPH + O2 + H+ + 2-Octaprenyl-3-methyl-6-methoxy-1,4-benzoquinone -> H2O + NADP + 2-Octaprenyl-3-methyl-5-hydroxy-6-methoxy-1,4-benzoquinone  (cytosol)

3. 3-demethylubiquinone-9 3-o-methyltransferase, EC 2.1.1.64
   S-Adenosyl-L-methionine + 2-Octaprenyl-3-methyl-5-hydroxy-6-methoxy-1,4-benzoquinone -> S-Adenosyl-homocysteine + H+ + Ubiquinone-8  (cytosol)

4. S-adenosyl-L-methionine:3-(all-trans-octaprenyl)benzene-1,2-diol 2-O-methyltransferase, EC 2.1.1.222
   S-Adenosyl-L-methionine + 2-Octaprenyl-6-hydroxyphenol -> S-Adenosyl-homocysteine + H+ + 2-Octaprenyl-6-methoxyphenol  (cytosol)

5. all-trans-octaprenyl-diphosphate:4-hydroxybenzoate 3-octaprenyltransferase, EC 2.5.1.-, 2.5.1.39
   4-Hydroxybenzoate + Farnesylfarnesylgeraniol -> PPi + H+ + 3-Octaprenyl-4-hydroxybenzoate  (cytosol)

6. 3-octaprenyl-4-hydroxybenzoate carboxy-lyase, EC 4.1.1.-
   H+ + 3-Octaprenyl-4-hydroxybenzoate -> CO2 + 2-Octaprenylphenol  (cytosol)